One subsystem of 1747.94 (emmamglass/PATHGENN), a genome-scale metabolic model of Cutibacterium acnes: 17 reactions and 24 genes.
The model file names no subsystems; reactions are grouped by the subsystem or pathway that their identifiers have in BiGG, VMH, KEGG or MetaCyc, so a group may be only a fragment of its pathway.
Identifiers like pad:TIIST44_11365 are KEGG genes, often of other species, which seem to stand in for this genome's matching genes.

1. Nad(P)(+) Transhydrogenase (B-Specific), EC 1.6.1.1, 1.6.1.2, 1.6.1.3
   NAD + NADPH <=> NADH + NADP  (cytosol)
   Genes: pad:TIIST44_11365 or paw:PAZ_c06630

2. Rxnbwi-19.X, EC 2.7.1.23
   ATP + NAD <=> NADP + ADP + H+  (cytosol)
   Genes: actn:L083_6440 or pad:TIIST44_07565

3. NAD diphosphatase, EC 3.6.1.22, 3.6.1.9
   H2O + NAD => AMP + 2 H+ + Nicotinamide ribonucleotide  (cytosol)
   Genes: mpa:MAP_3299c or cacn:RN83_06965 or kbs:EPA93_18775

4. Nicotinamide ribonucleotide phosphohydrolase, EC 3.1.3.5
   Nicotinamide ribonucleotide + H2O <=> Phosphate + N-Ribosylnicotinamide  (cytosol)
   Genes: bln:Blon_2163 or bana:BARAN1_0251 or mprt:ET475_05885 or cet:B8281_00680 or aez:C3E78_14010 or pac:PPA2097 or orm:HTY61_18995 or pad:TIIST44_03175

5. N-Ribosylnicotinamide:orthophosphate ribosyltransferase, EC 2.4.2.1
   N-Ribosylnicotinamide + Phosphate <=> Nicotinamide + H+ + Ribose 1-phosphate  (cytosol)
   Genes: pad:TIIST44_01430

6. Nicotinamidase, EC 3.5.1.19, 3.5.1.4
   H2O + Nicotinamide <=> NH3 + Niacin  (cytosol)
   Genes: pad:TIIST44_09665

7. Nicotinate D-ribonucleoside:orthophosphate ribosyltransferase, EC 2.4.2.1
   Nicotinate D-ribonucleoside + Phosphate <=> Niacin + H+ + Ribose 1-phosphate  (cytosol)
   Genes: pad:TIIST44_01430

8. Nicotinate Phosphoribosyltransferase, EC 2.4.2.11
   PPi + Nicotinate ribonucleotide <=> PRPP + Niacin  (cytosol)
   Genes: pac:PPA1681

9. N-ribosylnicotinamide ribohydrolase, EC 3.2.2.-, 3.2.2.1
   H2O + N-Ribosylnicotinamide => H+ + Nicotinamide + beta-D-Ribofuranose  (cytosol)
   Genes: cacn:RN83_10600

10. Nicotinamide-D-ribonucleotide amidohydrolase, EC 3.5.1.42
   H2O + Nicotinamide ribonucleotide <=> NH3 + Nicotinate ribonucleotide  (cytosol)
   Genes: pad:TIIST44_09590

11. Nicotinate D-ribonucleotide phosphohydrolase, EC 3.1.3.5
   Nicotinate ribonucleotide + H2O => Phosphate + Nicotinate D-ribonucleoside  (cytosol)
   Genes: bln:Blon_2163 or bana:BARAN1_0251 or mprt:ET475_05885 or cet:B8281_00680 or aez:C3E78_14010 or pac:PPA2097 or orm:HTY61_18995 or pad:TIIST44_03175

12. Deamino-NAD+ nucleotidohydrolase, EC 3.6.1.22, 3.6.1.9
   H2O + Deamido-NAD <=> AMP + 2 H+ + Nicotinate ribonucleotide  (cytosol)
   Genes: mpa:MAP_3299c or cacn:RN83_06965 or kbs:EPA93_18775

13. Atp:Nicotinamide-Nucleotide Adenylyltransferase, Nucleus, EC 2.7.7.1, 2.7.7.18
   ATP + Nicotinate ribonucleotide => PPi + Deamido-NAD  (cytosol)
   Genes: pad:TIIST44_10290

14. Nad(+) Synthase (Glutamine-Hydrolysing), EC 6.3.5.1
   H2O + L-Glutamine + Deamido-NAD + ATP => L-Glutamate + NAD + PPi + AMP + 2 H+  (cytosol)
   Genes: pad:TIIST44_04135

15. Atp:Nicotinamide-Nucleotide Adenylyltransferase, Nucleus, EC 2.7.7.1, 2.7.7.18
   ATP + Nicotinamide ribonucleotide <=> NAD + PPi  (cytosol)
   Genes: pad:TIIST44_10290

16. Maleamate Amidohydrolase, EC 3.5.1.107
   Maleate + NH3 <=> Maleamate + H2O  (cytosol)
   Genes: actw:F7P10_38725

17. Quinolinate Synthase, EC 2.5.1.72
   Iminoaspartate + Glycerone-phosphate => Quinolinate + 2 H2O + Phosphate + H+  (cytosol)
   Genes: saga:M5M_19155

Genes: pad:TIIST44_04135, pad:TIIST44_01430, pad:TIIST44_11365, paw:PAZ_c06630, bln:Blon_2163, bana:BARAN1_0251, mprt:ET475_05885, cet:B8281_00680, aez:C3E78_14010, pac:PPA2097, orm:HTY61_18995, pad:TIIST44_03175, actn:L083_6440, pad:TIIST44_07565, mpa:MAP_3299c, cacn:RN83_06965, kbs:EPA93_18775, pad:TIIST44_09590, pac:PPA1681, actw:F7P10_38725, pad:TIIST44_10290, saga:M5M_19155, cacn:RN83_10600, pad:TIIST44_09665

Subsystem: Nicotinate and nicotinamide metabolism